Organism: Mus musculus
Category: Metabolic
Propagated by homology from PW036211

Description:
A triglyceride (TG, triacylglycerol, TAG, or triacylglyceride) is an ester derived from glycerol and three fatty acids. Triglycerides are the main constituents of body fat in humans and other animals, as well as vegetable fat. They are also present in the blood to enable the bidirectional transference of adipose fat and blood glucose from the liver, and are a major component of human skin oils. (Wikipedia) De novo biosynthesis of triglycerides is also known as the phosphatidic acid pathway, and it is mainly associated with the liver and adipose tissue. All membrane-localized enzymes are coloured dark green in the image. First, dihydroxyacetone phosphate (or glycerone phosphate) from glycolysis is used by the cytosolic enzyme glycerol-3-phosphate dehydrogenase [NAD(+)] to synthesize sn-glycerol 3-phosphate. Second, the mitochondrial outer membrane enzyme glycerol-3-phosphate acyltransferase esterifies an acyl-group to the sn-1 position of sn-glycerol 3-phosphate to form 1-acyl-sn-glycerol 3-phosphate (lysophosphatidic acid or LPA). The next three steps are localized to the endoplasmic reticulum membrane. The enzyme 1-acyl-sn-glycerol-3-phosphate acyltransferase converts LPA into phosphatidic acid (1,2-diacyl-sn-glycerol 3-phosphate) by esterifying an acyl-group to the sn-2 position of the glycerol backbone. Next, magnesium-dependent phosphatidate phosphatase catalyzes the conversion of phosphatidic acid into diacylglycerol. Last, the enzyme diacylglycerol O-acyltransferase synthesizes triacylglycerol from diacylglycerol and a fatty acyl-CoA.

Reactions among these elements:
1. Dihydroxyacetone phosphate + NADH => Glycerol 3-phosphate + NAD; enzyme: Glycerol-3-phosphate dehydrogenase [NAD(+)], cytoplasmic (Gpd1)
2. Heneicosanoyl-CoA + Glycerol 3-phosphate => Coenzyme A + LysoPA(21:0/0:0); enzyme: Glycerol-3-phosphate acyltransferase (Gpam)
3. LysoPA(21:0/0:0) + Decanoyl-CoA => Coenzyme A + PA(21:0/10:0); enzyme: 1-Acyl-sn-glycerol-3-phosphate acyltransferase (Agpat2)
4. PA(21:0/10:0) + Water => DG(21:0/10:0/0:0) + Phosphate; enzyme: Phosphatidate phosphatase (Lpin1)
5. DG(21:0/10:0/0:0) + Isononadecanoyl-CoA => TG(21:0/10:0/i-19:0) + Coenzyme A; enzyme: Diacylglycerol O-acyltransferase

Proteins:
Glycerol-3-phosphate dehydrogenase [NAD(+)], cytoplasmic (Gpd1, P13707); Glycerol-3-phosphate dehydrogenase [NAD(+)], cytoplasmic (Gpd1, Q5DTS5); Glycerol-3-phosphate acyltransferase; 1-acyl-sn-glycerol-3-phosphate acyltransferase

Genes in the diagram:
Gpam, Agpat1, Lpin1, Dgat1

Metabolites:
Coenzyme A; Decanoyl-CoA; DG(21:0/10:0/0:0); Dihydroxyacetone phosphate; Glycerol 3-phosphate; Heneicosanoyl-CoA; Hydrogen Ion; Isononadecanoyl-CoA; LysoPA(21:0/0:0); NAD; NADH; PA(21:0/10:0); Phosphate; TG(21:0/10:0/i-19:0); Water

Pathway: De Novo Triacylglycerol Biosynthesis TG(21:0/10:0/i-19:0) (PW143319)